A KEGG organism pathway
Organism: Vibrio owensii (Prokaryotes > Bacteria > other Gammaproteobacteria > Vibrio) (part 2 of 2)
Projected from a reference pathway through KEGG orthologs, so not all of it need apply to this organism.

[Further reactions]
  L-Glutamate <=> L-Glutamine. 2 L-Glutamate + NADP+ <=> L-Glutamine + 2-Oxoglutarate + NADPH + H+ (R00114, EC 1.4.1.13). Catalysed by glutamate synthase (NADPH) large chain: A9237_05965, A9237_05975; glutamate synthase (NADPH) small chain: A9237_01955, gltD, A9237_05980.
  L-Glutamate <=> 2-Oxoglutarate. L-Glutamate + NAD+ + H2O <=> 2-Oxoglutarate + Ammonia + NADH + H+ (R00243, EC 1.4.1.2). Catalysed by glutamate dehydrogenase: A9237_00140.
  2-Oxoglutarate <=> Succinyl-CoA. 2-Oxoglutarate + CoA + NAD+ <=> Succinyl-CoA + CO2 + NADH + H+ (R08549, EC 1.2.1.105). Catalysed by 2-oxoglutarate dehydrogenase E1 component: A9237_04055; dihydrolipoyl dehydrogenase: A9237_09940, A9237_11340; 2-oxoglutarate dehydrogenase E2 component (dihydrolipoamide succinyltransferase): A9237_04050.
  L-Glutamate <=> 4-Aminobutanoate. L-Glutamate <=> 4-Aminobutanoate + CO2 (R00261, EC 4.1.1.15). Catalysed by glutamate decarboxylase: A9237_13245.
  L-Glutamate <=> L-Glutamyl-tRNA(Glu). tRNA(Glu) + L-Glutamate + ATP <=> L-Glutamyl-tRNA(Glu) + Diphosphate + AMP (R05578, EC 6.1.1.17). Catalysed by glutamyl-tRNA synthetase: A9237_04505.
  L-Glutamyl-tRNA(Glu) <=> (S)-4-Amino-5-oxopentanoate. L-Glutamyl-tRNA(Glu) + NADPH + H+ <=> (S)-4-Amino-5-oxopentanoate + tRNA(Glu) + NADP+ (R04109, EC 1.2.1.70). Catalysed by glutamyl-tRNA reductase: A9237_04600.
  (S)-4-Amino-5-oxopentanoate <=> 5-Aminolevulinate. 5-Aminolevulinate <=> (S)-4-Amino-5-oxopentanoate (R02272, EC 5.4.3.8). Catalysed by glutamate-1-semialdehyde 2,1-aminomutase: A9237_11540.
  5-Aminolevulinate <=> Porphobilinogen. 2 5-Aminolevulinate <=> Porphobilinogen + 2 H2O (R00036, EC 4.2.1.24). Catalysed by porphobilinogen synthase: A9237_07705.
  Porphobilinogen <=> Hydroxymethylbilane. 4 Porphobilinogen + H2O <=> Hydroxymethylbilane + 4 Ammonia (R00084, EC 2.5.1.61). Catalysed by hydroxymethylbilane synthase: A9237_08715.
  Hydroxymethylbilane <=> Uroporphyrinogen III. Hydroxymethylbilane <=> Uroporphyrinogen III + H2O (R03165, EC 4.2.1.75). Catalysed by uroporphyrinogen-III synthase: A9237_08710.
  Uroporphyrinogen III <=> Precorrin 2. 2 S-Adenosyl-L-methionine + Uroporphyrinogen III <=> 2 S-Adenosyl-L-homocysteine + Precorrin 2 (R03194, EC 2.1.1.107). Catalysed by uroporphyrin-III C-methyltransferase / precorrin-2 dehydrogenase / sirohydrochlorin ferrochelatase: A9237_25290; uroporphyrin-III C-methyltransferase: A9237_06755, A9237_20030, A9237_21455; uroporphyrin-III C-methyltransferase: A9237_08705.
  Precorrin 2 <=> Sirohydrochlorin. Precorrin 2 + NAD+ <=> Sirohydrochlorin + NADH + H+ (R03947, EC 1.3.1.76). Catalysed by uroporphyrin-III C-methyltransferase / precorrin-2 dehydrogenase / sirohydrochlorin ferrochelatase: A9237_25290.
  Isocitrate <=> Glyoxylate. Isocitrate <=> Succinate + Glyoxylate (R00479, EC 4.1.3.1). Catalysed by isocitrate/methylisocitrate lyase: A9237_05445.
  3-Phospho-D-glycerate <=> 3-Phosphonooxypyruvate. 3-Phospho-D-glycerate + NAD+ <=> 3-Phosphonooxypyruvate + NADH + H+ (R01513, EC 1.1.1.95). Catalysed by D-3-phosphoglycerate dehydrogenase / 2-oxoglutarate reductase: A9237_10880.
  Glycerone phosphate <=> Methylglyoxal. Glycerone phosphate <=> Methylglyoxal + Orthophosphate (R01016, EC 4.2.3.3). Catalysed by methylglyoxal synthase: A9237_22425.
  D-Ribose 5-phosphate <=> 5-Phospho-alpha-D-ribose 1-diphosphate. ATP + D-Ribose 5-phosphate <=> AMP + 5-Phospho-alpha-D-ribose 1-diphosphate (R01049, EC 2.7.6.1). Catalysed by ribose-phosphate pyrophosphokinase: A9237_04615.
  Glutaconyl-1-CoA <=> Crotonoyl-CoA. Glutaconyl-1-CoA <=> Crotonoyl-CoA + CO2 (R03028, EC 1.3.8.6, 7.2.4.5). Catalysed by carboxybiotin decarboxylase: A9237_11205.
  L-Serine <=> O-Acetyl-L-serine. L-Serine + Acetyl-CoA <=> O-Acetyl-L-serine + CoA (R00586, EC 2.3.1.30). Catalysed by serine O-acetyltransferase: A9237_09500.
  Hydrogen sulfide + O-Acetyl-L-serine <=> Acetate + L-Cysteine. O-Acetyl-L-serine + Hydrogen sulfide <=> L-Cysteine + Acetate (R00897, EC 2.5.1.47). Catalysed by cysteine synthase: A9237_03595, A9237_04350.
  L-Serine <=> 5,10-Methylenetetrahydromethanopterin. L-Serine + 5,6,7,8-Tetrahydromethanopterin <=> 5,10-Methylenetetrahydromethanopterin + Glycine + H2O (R09099, EC 2.1.2.1). Catalysed by glycine hydroxymethyltransferase: glyA.
  2-Phospho-D-glycerate <=> 3-Phospho-D-glycerate (R01518, EC 5.4.2.11, 5.4.2.12). Catalysed by 2,3-bisphosphoglycerate-dependent phosphoglycerate mutase: A9237_25950; 2,3-bisphosphoglycerate-independent phosphoglycerate mutase: A9237_09520.
  alpha-D-Glucose 6-phosphate <=> beta-D-Fructose 6-phosphate (R02740, EC 5.3.1.9). Catalysed by glucose-6-phosphate isomerase: A9237_10055.
  Homogentisate <=> 4-Maleylacetoacetate. Homogentisate + Oxygen <=> 4-Maleylacetoacetate (R02519, EC 1.13.11.5). Catalysed by homogentisate 1,2-dioxygenase: A9237_01000.
  4-Maleylacetoacetate <=> 4-Fumarylacetoacetate (R03181, EC 5.2.1.2). Catalysed by maleylacetoacetate isomerase: A9237_00990.
  4-Hydroxybenzoate <=> Phenol. 4-Hydroxybenzoate <=> Phenol + CO2 (R01238, EC 4.1.1.61). Catalysed by flavin prenyltransferase: A9237_06645.
  3,4-Dihydroxybenzoate <=> 3-Carboxy-cis,cis-muconate. 3,4-Dihydroxybenzoate + Oxygen <=> 3-Carboxy-cis,cis-muconate (R01631, EC 1.13.11.3). Catalysed by protocatechuate 3,4-dioxygenase, beta subunit: A9237_19840.
  Formate <=> CO2. Formate + NAD+ <=> H+ + CO2 + NADH (R00519, EC 1.17.1.9). Catalysed by formate dehydrogenase major subunit: A9237_00465, A9237_23435; formate dehydrogenase iron-sulfur subunit: A9237_00460; formate dehydrogenase subunit gamma: A9237_00455.
  S-(Hydroxymethyl)glutathione <=> S-Formylglutathione. S-(Hydroxymethyl)glutathione + NAD+ <=> S-Formylglutathione + NADH + H+ (R06983, EC 1.1.1.284). Catalysed by S-(hydroxymethyl)glutathione dehydrogenase / alcohol dehydrogenase: A9237_26680.
  S-Formylglutathione <=> Formate. S-Formylglutathione + H2O <=> Formate + Glutathione (R00527, EC 3.1.2.12). Catalysed by S-formylglutathione hydrolase: A9237_26675.
  Methylamine <=> N-Methyl-L-glutamate. Methylamine + L-Glutamate <=> Ammonia + N-Methyl-L-glutamate (R01586, EC 2.1.1.21). Catalysed by methylamine---glutamate N-methyltransferase subunit C: A9237_21850.
  D-Gluconic acid <=> 6-Phospho-D-gluconate. ATP + D-Gluconic acid <=> ADP + 6-Phospho-D-gluconate (R01737, EC 2.7.1.12). Catalysed by gluconokinase: idnK (A9237_07860).
  2-Dehydro-3-deoxy-D-gluconate <=> (4S)-4,6-Dihydroxy-2,5-dioxohexanoate. 2-Dehydro-3-deoxy-D-gluconate + NAD+ <=> (4S)-4,6-Dihydroxy-2,5-dioxohexanoate + NADH + H+ (R01542, EC 1.1.1.127). Catalysed by 2-dehydro-3-deoxy-D-gluconate 5-dehydrogenase: A9237_02545.
  L-Aspartate 4-semialdehyde <=> (2S,4S)-4-Hydroxy-2,3,4,5-tetrahydrodipicolinate. L-Aspartate 4-semialdehyde + Pyruvate <=> (2S,4S)-4-Hydroxy-2,3,4,5-tetrahydrodipicolinate + H2O (R10147, EC 4.3.3.7). Catalysed by 4-hydroxy-tetrahydrodipicolinate synthase: A9237_12685.
  3-Hydroxypimeloyl-CoA <=> 3-Oxopimeloyl-CoA. 3-Hydroxypimeloyl-CoA + NAD+ <=> 3-Oxopimeloyl-CoA + NADH + H+ (R05305, EC 1.1.1.35). Catalysed by 3-hydroxyacyl-CoA dehydrogenase / enoyl-CoA hydratase / 3-hydroxybutyryl-CoA epimerase: A9237_13040; 3-hydroxyacyl-CoA dehydrogenase / enoyl-CoA hydratase / 3-hydroxybutyryl-CoA epimerase / enoyl-CoA isomerase: A9237_08440.
  3-Oxopimeloyl-CoA <=> Glutaryl-CoA. 3-Oxopimeloyl-CoA + CoA <=> Glutaryl-CoA + Acetyl-CoA (R05586, EC 2.3.1.16). Catalysed by acetyl-CoA acyltransferase: A9237_08435, A9237_13035.
  Ammonia <=> L-Glutamine. ATP + L-Glutamate + Ammonia <=> ADP + Orthophosphate + L-Glutamine (R00253, EC 6.3.1.2). Catalysed by glutamine synthetase: A9237_07625.
  Allantoate <=> (S)-Ureidoglycine. Allantoate + H2O <=> (S)-Ureidoglycine + Ammonia + CO2 (R02423, EC 3.5.3.9). Catalysed by allantoate deiminase: A9237_02705.
  Dimethyl sulfide <=> Dimethyl sulfoxide. Dimethyl sulfide + Menaquinone + H2O <=> Dimethyl sulfoxide + Menaquinol (R09501, EC 1.8.5.3). Catalysed by anaerobic dimethyl sulfoxide reductase subunit A: A9237_15800; anaerobic dimethyl sulfoxide reductase subunit B: A9237_15805; anaerobic dimethyl sulfoxide reductase subunit C: A9237_15810.
  3'-Phosphoadenylyl sulfate <=> Adenylyl sulfate. 3'-Phosphoadenylyl sulfate + H2O <=> Adenylyl sulfate + Orthophosphate (R00508, EC 3.1.3.7). Catalysed by 3'(2'), 5'-bisphosphate nucleotidase: A9237_07505.
  O-Succinyl-L-homoserine + Hydrogen sulfide <=> L-Homocysteine + Succinate (R01288, EC 2.5.1.48). Catalysed by cystathionine gamma-synthase: A9237_09885.
  Hydrogen sulfide <=> Sulfite. Sulfite + 3 NADH + 3 H+ <=> Hydrogen sulfide + 3 NAD+ + 3 H2O (R10146). Catalysed by anaerobic sulfite reductase subunit C: A9237_25305; anaerobic sulfite reductase subunit A: A9237_25295; anaerobic sulfite reductase subunit B: A9237_25300.
  Thiosulfate <=> Sulfite. Thiosulfate + Cyanide ion <=> Sulfite + Thiocyanate (R01931, EC 2.8.1.1). Catalysed by thiosulfate/3-mercaptopyruvate sulfurtransferase: A9237_01950, A9237_22980; thiosulfate sulfurtransferase: A9237_08890; thiosulfate sulfurtransferase: A9237_24535.
  Thiosulfate <=> Tetrathionate. Tetrathionate + 2 e- <=> 2 Thiosulfate (R10150). Catalysed by tetrathionate reductase subunit A: A9237_14055; tetrathionate reductase subunit B: A9237_14065; tetrathionate reductase subunit C: A9237_14060.
  D-Glucose 1-phosphate <=> UDP-glucose. UTP + D-Glucose 1-phosphate <=> Diphosphate + UDP-glucose (R00289, EC 2.7.7.9). Catalysed by UTP--glucose-1-phosphate uridylyltransferase: A9237_10200.
  UDP-glucose <=> UDP-glucuronate. UDP-glucose + H2O + 2 NAD+ <=> UDP-glucuronate + 2 NADH + 2 H+ (R00286, EC 1.1.1.22). Catalysed by UDPglucose 6-dehydrogenase: A9237_07030.
  O-Phospho-L-serine <=> L-Serine. O-Phospho-L-serine + H2O <=> L-Serine + Orthophosphate (R00582, EC 3.1.3.3). Catalysed by phosphoserine phosphatase: A9237_11765.
  (R)-Lactate <=> Pyruvate. (R)-Lactate + NAD+ <=> Pyruvate + NADH + H+ (R00704, EC 1.1.1.28). Catalysed by D-lactate dehydrogenase (quinone): A9237_21560; D-lactate dehydrogenase: A9237_16755.
  Ethanol <=> Acetaldehyde. Ethanol + NAD+ <=> Acetaldehyde + NADH + H+ (R00754, EC 1.1.1.1). Catalysed by S-(hydroxymethyl)glutathione dehydrogenase / alcohol dehydrogenase: A9237_26680; acetaldehyde dehydrogenase / alcohol dehydrogenase: A9237_13440; alcohol dehydrogenase: A9237_19425.
  D-Fructose 1-phosphate <=> Glycerone phosphate. D-Fructose 1-phosphate <=> Glycerone phosphate + D-Glyceraldehyde (R02568, EC 4.1.2.13). Catalysed by fructose-bisphosphate aldolase, class II: A9237_10850, A9237_25145.
  alpha-D-Glucose <=> beta-D-Glucose (R01602, EC 5.1.3.3). Catalysed by aldose 1-epimerase: galM (A9237_11965).
  D-Glucose 1-phosphate <=> alpha-D-Glucose 6-phosphate (R00959, EC 5.4.2.2). Catalysed by phosphoglucomutase: A9237_04100.
  Butanal <=> Butanoyl-CoA. Butanal + CoA + NAD+ <=> Butanoyl-CoA + NADH + H+ (R01172, EC 1.2.1.10). Catalysed by acetaldehyde dehydrogenase / alcohol dehydrogenase: A9237_13440.
  Butanoyl-CoA <=> Crotonoyl-CoA. Butanoyl-CoA + NAD+ <=> Crotonoyl-CoA + NADH + H+ (R01171, EC 1.3.1.44). Catalysed by enoyl-[acyl-carrier protein] reductase / trans-2-enoyl-CoA reductase (NAD+): A9237_01795, A9237_20930.
  myo-Inositol <=> 2,4,6/3,5-Pentahydroxycyclohexanone. myo-Inositol + NAD+ <=> 2,4,6/3,5-Pentahydroxycyclohexanone + NADH + H+ (R01183, EC 1.1.1.18). Catalysed by myo-inositol 2-dehydrogenase / D-chiro-inositol 1-dehydrogenase: A9237_25130.
  2,4,6/3,5-Pentahydroxycyclohexanone <=> 3D-3,5/4-Trihydroxycyclohexane-1,2-dione. 2,4,6/3,5-Pentahydroxycyclohexanone <=> 3D-3,5/4-Trihydroxycyclohexane-1,2-dione + H2O (R02782, EC 4.2.1.44). Catalysed by inosose dehydratase: A9237_25170, A9237_25190.
  3D-3,5/4-Trihydroxycyclohexane-1,2-dione <=> 5-Deoxy-D-glucuronate. 3D-3,5/4-Trihydroxycyclohexane-1,2-dione + H2O <=> 5-Deoxy-D-glucuronate (R08603, EC 3.7.1.22). Catalysed by 3D-(3,5/4)-trihydroxycyclohexane-1,2-dione acylhydrolase (decyclizing): A9237_25165.
  5-Deoxy-D-glucuronate <=> 2-Deoxy-5-keto-D-gluconic acid (R08503, EC 5.3.1.30). Catalysed by 5-deoxy-glucuronate isomerase: A9237_25150.
  2-Deoxy-5-keto-D-gluconic acid <=> 2-Deoxy-5-keto-D-gluconic acid 6-phosphate. 2-Deoxy-5-keto-D-gluconic acid + ATP <=> 2-Deoxy-5-keto-D-gluconic acid 6-phosphate + ADP (R05661, EC 2.7.1.92). Catalysed by 5-dehydro-2-deoxygluconokinase: A9237_25155.
  Benzoyl phosphate <=> Benzoate. Benzoyl phosphate + H2O <=> Benzoate + Orthophosphate (R01421, EC 3.6.1.7). Catalysed by acylphosphatase: A9237_00020.
  Cholesterol <=> Cholest-4-en-3-one. Cholesterol + Oxygen <=> Cholest-4-en-3-one + Hydrogen peroxide (R01459, EC 1.1.3.6). Catalysed by cholesterol oxidase: A9237_01175.
  D-Glucuronate <=> D-Fructuronate (R01482, EC 5.3.1.12). Catalysed by glucuronate isomerase: A9237_02570, A9237_25890.
  Pyridoxamine <=> Pyridoxal. Pyridoxamine + H2O + Oxygen <=> Pyridoxal + Ammonia + Hydrogen peroxide (R01710, EC 1.4.3.5). Catalysed by pyridoxamine 5'-phosphate oxidase: A9237_26000.
  Pyridoxine <=> Pyridoxal. Pyridoxine + Oxygen <=> Pyridoxal + Hydrogen peroxide (R01711, EC 1.4.3.5). Catalysed by pyridoxamine 5'-phosphate oxidase: A9237_26000.
  L-Homoserine <=> O-Phospho-L-homoserine. ATP + L-Homoserine <=> ADP + O-Phospho-L-homoserine (R01771, EC 2.7.1.39). Catalysed by homoserine kinase: A9237_05915.
  O-Phospho-L-homoserine <=> L-Threonine. O-Phospho-L-homoserine + H2O <=> L-Threonine + Orthophosphate (R01466, EC 4.2.3.1). Catalysed by threonine synthase: A9237_05910.
  L-Threonine <=> Glycine. L-Threonine <=> Glycine + Acetaldehyde (R00751, EC 4.1.2.48). Catalysed by threonine aldolase: A9237_21595.
  L-Homoserine <=> L-Aspartate 4-semialdehyde. L-Homoserine + NAD+ <=> L-Aspartate 4-semialdehyde + NADH + H+ (R01773, EC 1.1.1.3). Catalysed by bifunctional aspartokinase / homoserine dehydrogenase 1: A9237_05920; bifunctional aspartokinase / homoserine dehydrogenase 2: metL.
  L-Homoserine <=> L-Aspartate 4-semialdehyde. L-Homoserine + NADP+ <=> L-Aspartate 4-semialdehyde + NADPH + H+ (R01775, EC 1.1.1.3). Catalysed by bifunctional aspartokinase / homoserine dehydrogenase 1: A9237_05920; bifunctional aspartokinase / homoserine dehydrogenase 2: metL.
  L-Homoserine <=> O-Succinyl-L-homoserine. Succinyl-CoA + L-Homoserine <=> CoA + O-Succinyl-L-homoserine (R01777, EC 2.3.1.46). Catalysed by homoserine O-succinyltransferase/O-acetyltransferase: A9237_15860.
  (S)-Lactate <=> Pyruvate. (S)-Lactate + NAD+ <=> Pyruvate + NADH + H+ (R00703, EC 1.1.1.27). Catalysed by L-lactate dehydrogenase: A9237_16770.
  D-Mannonate <=> D-Fructuronate. D-Mannonate + NAD+ <=> D-Fructuronate + NADH + H+ (R02454, EC 1.1.1.57). Catalysed by fructuronate reductase: A9237_25885.
  Trimethylamine N-oxide <=> Trimethylamine. Trimethylamine + 2 Ferricytochrome c + H2O <=> Trimethylamine N-oxide + 2 Ferrocytochrome c + 2 H+ (R02560, EC 1.7.2.3). Catalysed by trimethylamine-N-oxide reductase (cytochrome c): A9237_02130; trimethylamine-N-oxide reductase (cytochrome c): A9237_16635.
  N-Succinyl-LL-2,6-diaminoheptanedioate <=> LL-2,6-Diaminoheptanedioate. N-Succinyl-LL-2,6-diaminoheptanedioate + H2O <=> Succinate + LL-2,6-Diaminoheptanedioate (R02734, EC 3.5.1.18). Catalysed by succinyl-diaminopimelate desuccinylase: A9237_12705.
  LL-2,6-Diaminoheptanedioate <=> meso-2,6-Diaminoheptanedioate (R02735, EC 5.1.1.7). Catalysed by diaminopimelate epimerase: A9237_08740.
  meso-2,6-Diaminoheptanedioate <=> L-Lysine. meso-2,6-Diaminoheptanedioate <=> L-Lysine + CO2 (R00451, EC 4.1.1.20). Catalysed by diaminopimelate decarboxylase: A9237_08735.
  D-Fructose <=> D-Fructose 1-phosphate. Protein N(pi)-phospho-L-histidine + D-Fructose <=> Protein histidine + D-Fructose 1-phosphate (R03232, EC 2.7.1.202). Catalysed by fructose PTS system EIIA component: A9237_24465; fructose PTS system EIIB component: A9237_18415; fructose PTS system EIIBC or EIIC component: A9237_20645.
  D-Allose 6-phosphate <=> D-Allulose 6-phosphate (R09030, EC 5.3.1.6). Catalysed by ribose 5-phosphate isomerase B: A9237_17205.
  3-Hydroxy-3-(4-methylpent-3-en-1-yl)glutaryl-CoA <=> 7-Methyl-3-oxo-6-octenoyl-CoA. 3-Hydroxy-3-(4-methylpent-3-en-1-yl)glutaryl-CoA <=> 7-Methyl-3-oxo-6-octenoyl-CoA + Acetate (R08090, EC 4.1.3.4). Catalysed by hydroxymethylglutaryl-CoA lyase: A9237_19635.
  7-Methyl-3-oxo-6-octenoyl-CoA <=> 5-Methylhex-4-enoyl-CoA + Acetyl-CoA. 7-Methyl-3-oxo-6-octenoyl-CoA + CoA <=> 5-Methylhex-4-enoyl-CoA + Acetyl-CoA (R08091, EC 2.3.1.16). Catalysed by acetyl-CoA acyltransferase: A9237_08435, A9237_13035.
  (2E)-5-Methylhexa-2,4-dienoyl-CoA <=> 3-Hydroxy-5-methylhex-4-enoyl-CoA. (2E)-5-Methylhexa-2,4-dienoyl-CoA + H2O <=> 3-Hydroxy-5-methylhex-4-enoyl-CoA (R08093, EC 4.2.1.17). Catalysed by 3-hydroxyacyl-CoA dehydrogenase / enoyl-CoA hydratase / 3-hydroxybutyryl-CoA epimerase: A9237_13040; 3-hydroxyacyl-CoA dehydrogenase / enoyl-CoA hydratase / 3-hydroxybutyryl-CoA epimerase / enoyl-CoA isomerase: A9237_08440.
  3-Hydroxy-5-methylhex-4-enoyl-CoA <=> 5-Methyl-3-oxo-4-hexenoyl-CoA. 3-Hydroxy-5-methylhex-4-enoyl-CoA + NAD+ <=> 5-Methyl-3-oxo-4-hexenoyl-CoA + NADH + H+ (R08094, EC 1.1.1.35). Catalysed by 3-hydroxyacyl-CoA dehydrogenase / enoyl-CoA hydratase / 3-hydroxybutyryl-CoA epimerase: A9237_13040; 3-hydroxyacyl-CoA dehydrogenase / enoyl-CoA hydratase / 3-hydroxybutyryl-CoA epimerase / enoyl-CoA isomerase: A9237_08440.
  5-Methyl-3-oxo-4-hexenoyl-CoA <=> 3-Methylcrotonyl-CoA. 5-Methyl-3-oxo-4-hexenoyl-CoA + CoA <=> 3-Methylcrotonyl-CoA + Acetyl-CoA (R08095, EC 2.3.1.16). Catalysed by acetyl-CoA acyltransferase: A9237_08435, A9237_13035.
  2-Aminoethylphosphonate <=> Phosphonoacetaldehyde. 2-Aminoethylphosphonate + Pyruvate <=> Phosphonoacetaldehyde + L-Alanine (R04152, EC 2.6.1.37). Catalysed by 2-aminoethylphosphonate-pyruvate transaminase: A9237_17270.
  O-Phospho-L-serine <=> 3-Phosphonooxypyruvate. O-Phospho-L-serine + 2-Oxoglutarate <=> 3-Phosphonooxypyruvate + L-Glutamate (R04173, EC 2.6.1.52). Catalysed by phosphoserine aminotransferase: A9237_01725.
  2,3,4,5-Tetrahydrodipicolinate <=> (2S,4S)-4-Hydroxy-2,3,4,5-tetrahydrodipicolinate. 2,3,4,5-Tetrahydrodipicolinate + NAD+ + H2O <=> (2S,4S)-4-Hydroxy-2,3,4,5-tetrahydrodipicolinate + NADH + H+ (R04198, EC 1.17.1.8). Catalysed by 4-hydroxy-tetrahydrodipicolinate reductase: A9237_06045.
  2,3,4,5-Tetrahydrodipicolinate <=> (2S,4S)-4-Hydroxy-2,3,4,5-tetrahydrodipicolinate. 2,3,4,5-Tetrahydrodipicolinate + NADP+ + H2O <=> (2S,4S)-4-Hydroxy-2,3,4,5-tetrahydrodipicolinate + NADPH + H+ (R04199, EC 1.17.1.8). Catalysed by 4-hydroxy-tetrahydrodipicolinate reductase: A9237_06045.
  2,3,4,5-Tetrahydrodipicolinate <=> N-Succinyl-2-L-amino-6-oxoheptanedioate. Succinyl-CoA + 2,3,4,5-Tetrahydrodipicolinate + H2O <=> CoA + N-Succinyl-2-L-amino-6-oxoheptanedioate (R04365, EC 2.3.1.117). Catalysed by 2,3,4,5-tetrahydropyridine-2,6-dicarboxylate N-succinyltransferase: A9237_12120.
  N-Succinyl-LL-2,6-diaminoheptanedioate <=> N-Succinyl-2-L-amino-6-oxoheptanedioate. N-Succinyl-LL-2,6-diaminoheptanedioate + 2-Oxoglutarate <=> N-Succinyl-2-L-amino-6-oxoheptanedioate + L-Glutamate (R04475, EC 2.6.1.17). Catalysed by acetylornithine/N-succinyldiaminopimelate aminotransferase: A9237_09735.
  1,2-Dichloroethane <=> 2-Chloroethanol. 1,2-Dichloroethane + H2O <=> 2-Chloroethanol + Hydrochloric acid (R05284, EC 3.8.1.5). Catalysed by haloalkane dehalogenase: A9237_20330.
  trans-1,3-Dichloropropene <=> trans-3-Chloro-2-propene-1-ol. trans-1,3-Dichloropropene + H2O <=> trans-3-Chloro-2-propene-1-ol + Hydrochloric acid (R05367, EC 3.8.1.5). Catalysed by haloalkane dehalogenase: A9237_20330.
  trans-3-Chloro-2-propene-1-ol <=> trans-3-Chloroallyl aldehyde. trans-3-Chloro-2-propene-1-ol + NAD+ <=> trans-3-Chloroallyl aldehyde + NADH + H+ (R05233, EC 1.1.1.1). Catalysed by S-(hydroxymethyl)glutathione dehydrogenase / alcohol dehydrogenase: A9237_26680; acetaldehyde dehydrogenase / alcohol dehydrogenase: A9237_13440; alcohol dehydrogenase: A9237_19425.
  cis-1,3-Dichloropropene <=> cis-3-Chloro-2-propene-1-ol. cis-1,3-Dichloropropene + H2O <=> cis-3-Chloro-2-propene-1-ol + Hydrochloric acid (R05368, EC 3.8.1.5). Catalysed by haloalkane dehalogenase: A9237_20330.
  cis-3-Chloro-2-propene-1-ol <=> cis-3-Chloroallyl aldehyde. cis-3-Chloro-2-propene-1-ol + NAD+ <=> cis-3-Chloroallyl aldehyde + NADH + H+ (R05234, EC 1.1.1.1). Catalysed by S-(hydroxymethyl)glutathione dehydrogenase / alcohol dehydrogenase: A9237_26680; acetaldehyde dehydrogenase / alcohol dehydrogenase: A9237_13440; alcohol dehydrogenase: A9237_19425.
  1,3,4,6-Tetrachloro-1,4-cyclohexadiene <=> 2,4,5-Trichloro-2,5-cyclohexadiene-1-ol. 1,3,4,6-Tetrachloro-1,4-cyclohexadiene + H2O <=> 2,4,5-Trichloro-2,5-cyclohexadiene-1-ol + Hydrochloric acid (R05369, EC 3.8.1.5). Catalysed by haloalkane dehalogenase: A9237_20330.
  2,4,5-Trichloro-2,5-cyclohexadiene-1-ol <=> 2,5-Dichloro-2,5-cyclohexadiene-1,4-diol. 2,4,5-Trichloro-2,5-cyclohexadiene-1-ol + H2O <=> 2,5-Dichloro-2,5-cyclohexadiene-1,4-diol + Hydrochloric acid (R05370, EC 3.8.1.5). Catalysed by haloalkane dehalogenase: A9237_20330.
  Benzoylacetyl-CoA <=> Benzoyl-CoA. Benzoylacetyl-CoA + CoA <=> Benzoyl-CoA + Acetyl-CoA (R05506, EC 2.3.1.16). Catalysed by acetyl-CoA acyltransferase: A9237_08435, A9237_13035.
  Urea-1-carboxylate <=> CO2. Urea-1-carboxylate + H2O <=> 2 CO2 + 2 Ammonia (R00005, EC 3.5.1.54). Catalysed by allophanate hydrolase: A9237_17150.
  D-Mannonate <=> 2-Dehydro-3-deoxy-D-gluconate. D-Mannonate <=> 2-Dehydro-3-deoxy-D-gluconate + H2O (R05606, EC 4.2.1.8). Catalysed by mannonate dehydratase: A9237_25860; mannonate dehydratase: A9237_25465.
  1-Hydroxymethylnaphthalene <=> 1-Naphthaldehyde. 1-Hydroxymethylnaphthalene + NAD+ <=> 1-Naphthaldehyde + NADH + H+ (R06917, EC 1.1.1.1). Catalysed by S-(hydroxymethyl)glutathione dehydrogenase / alcohol dehydrogenase: A9237_26680; acetaldehyde dehydrogenase / alcohol dehydrogenase: A9237_13440; alcohol dehydrogenase: A9237_19425.
  (2-Naphthyl)methanol <=> 2-Naphthaldehyde. (2-Naphthyl)methanol + NAD+ <=> 2-Naphthaldehyde + NADH + H+ (R06927, EC 1.1.1.1). Catalysed by S-(hydroxymethyl)glutathione dehydrogenase / alcohol dehydrogenase: A9237_26680; acetaldehyde dehydrogenase / alcohol dehydrogenase: A9237_13440; alcohol dehydrogenase: A9237_19425.
  beta-1,2,3,4,5,6-Hexachlorocyclohexane <=> beta-2,3,4,5,6-Pentachlorocyclohexanol. beta-1,2,3,4,5,6-Hexachlorocyclohexane + H2O <=> beta-2,3,4,5,6-Pentachlorocyclohexanol + Hydrochloric acid (R07669, EC 3.8.1.5). Catalysed by haloalkane dehalogenase: A9237_20330.
  beta-2,3,4,5,6-Pentachlorocyclohexanol <=> beta-2,3,5,6-Tetrachloro-1,4-cyclohexanediol. beta-2,3,4,5,6-Pentachlorocyclohexanol + H2O <=> beta-2,3,5,6-Tetrachloro-1,4-cyclohexanediol + Hydrochloric acid (R07670, EC 3.8.1.5). Catalysed by haloalkane dehalogenase: A9237_20330.
  3-Hydroxy-5-oxohexanoate <=> 3-Hydroxy-5-oxohexanoyl-CoA. 3-Hydroxy-5-oxohexanoate + Acetyl-CoA <=> 3-Hydroxy-5-oxohexanoyl-CoA + Acetate (R07832, EC 2.8.3.8). Catalysed by acetate CoA/acetoacetate CoA-transferase alpha subunit: A9237_25200; acetate CoA/acetoacetate CoA-transferase beta subunit: A9237_25205.
  Trinitrotoluene <=> 4-Hydroxylamino-2,6-dinitrotoluene. Trinitrotoluene + 2 NADPH + 2 H+ <=> 4-Hydroxylamino-2,6-dinitrotoluene + 2 NADP+ + H2O (R08014, EC 1.-.-.-). Catalysed by nitroreductase / dihydropteridine reductase: A9237_24865; N-ethylmaleimide reductase: A9237_16275, A9237_21825, A9237_23935.
  Trinitrotoluene <=> 4-Hydroxylamino-2,6-dinitrotoluene. Trinitrotoluene + 2 NADH + 2 H+ <=> 4-Hydroxylamino-2,6-dinitrotoluene + 2 NAD+ + H2O (R08017, EC 1.-.-.-). Catalysed by nitroreductase / dihydropteridine reductase: A9237_24865; N-ethylmaleimide reductase: A9237_16275, A9237_21825, A9237_23935.
  Trinitrotoluene <=> 2-Hydroxylamino-4,6-dinitrotoluene. Trinitrotoluene + 2 NADH + 2 H+ <=> 2-Hydroxylamino-4,6-dinitrotoluene + 2 NAD+ + H2O (R08042, EC 1.-.-.-). Catalysed by nitroreductase / dihydropteridine reductase: A9237_24865; N-ethylmaleimide reductase: A9237_16275, A9237_21825, A9237_23935.
  1D-chiro-Inositol <=> 1-Keto-D-chiro-inositol. 1D-chiro-Inositol + NAD+ <=> 1-Keto-D-chiro-inositol + NADH + H+ (R09951, EC 1.1.1.369). Catalysed by myo-inositol 2-dehydrogenase / D-chiro-inositol 1-dehydrogenase: A9237_25130.
  3,24-Dioxocholest-4-en-26-oyl-CoA <=> 3-Oxochol-4-en-24-oyl-CoA. 3,24-Dioxocholest-4-en-26-oyl-CoA + CoA <=> 3-Oxochol-4-en-24-oyl-CoA + Propanoyl-CoA (R13467, EC 2.3.1.16). Catalysed by acetyl-CoA acyltransferase: A9237_08435, A9237_13035.
  3,22-Dioxochol-4-en-24-oyl-CoA <=> 3-Oxopregnene-20-carboxyl-CoA. 3,22-Dioxochol-4-en-24-oyl-CoA + CoA <=> 3-Oxopregnene-20-carboxyl-CoA + Acetyl-CoA (R13471, EC 2.3.1.16). Catalysed by acetyl-CoA acyltransferase: A9237_08435, A9237_13035.
  3-[(3aS,4S,5R,7aS)-5-Hydroxy-7a-methyl-1-oxooctahydro-1H-inden-4-yl]-3-oxopropanoyl-CoA <=> (3aS,4S,5R,7aS)-5-Hydroxy-7a-methyl-1-oxooctahydro-1H-indene-4-carboxyl-CoA + Acetyl-CoA. 3-[(3aS,4S,5R,7aS)-5-Hydroxy-7a-methyl-1-oxooctahydro-1H-inden-4-yl]-3-oxopropanoyl-CoA + CoA <=> (3aS,4S,5R,7aS)-5-Hydroxy-7a-methyl-1-oxooctahydro-1H-indene-4-carboxyl-CoA + Acetyl-CoA (R13479, EC 2.3.1.16). Catalysed by acetyl-CoA acyltransferase: A9237_08435, A9237_13035.
  9-Carboxy-6-methyl-3,7-dioxononanoyl-CoA <=> 7-Carboxy-4-methyl-5-oxoheptanoyl-CoA. 9-Carboxy-6-methyl-3,7-dioxononanoyl-CoA + CoA <=> 7-Carboxy-4-methyl-5-oxoheptanoyl-CoA + Acetyl-CoA (R13483, EC 2.3.1.16). Catalysed by acetyl-CoA acyltransferase: A9237_08435, A9237_13035.
  Guanidine <=> Carboxyguanidine. ATP + Guanidine + HCO3- <=> ADP + Orthophosphate + Carboxyguanidine (R13626, EC 6.3.4.26). Catalysed by urea/guanidine carboxylase: A9237_17145.
  Carboxyguanidine <=> Urea-1-carboxylate. Carboxyguanidine + H2O <=> Urea-1-carboxylate + Ammonia (R13628, EC 3.5.1.140). Catalysed by carboxyguanidine deiminase: A9237_17135; carboxyguanidine deiminase: A9237_17140.

[Other genes on the map]
  A9237_02135: pentaheme c-type cytochrome TorC [K03532]
  A9237_03170: molecular chaperone TorD [K03533]
  A9237_05360: ferredoxin, 2Fe-2S type, ISC system [K04755]
  A9237_16630: cytochrome C [K07821]
  A9237_02435: pectin degradation protein [K26933; EC 4.2.99.25]
  A9237_02550: cupin [K26933; EC 4.2.99.25]

This pathway is Microbial metabolism in diverse environments - Vibrio owensii.
KEGG pathway vow01120

[Modules complete in this genome]
  Ectoine biosynthesis, aspartate => ectoine (M00033)
  Pentose phosphate pathway (Pentose phosphate cycle) (M00004)
  Pentose phosphate pathway, oxidative phase, glucose-6P => ribulose-5P (M00006)
  Pentose phosphate pathway, non-oxidative phase, fructose-6P => ribose-5P (M00007)
  Entner-Doudoroff pathway, glucose-6P => glyceraldehyde-3P + pyruvate (M00008)
  Assimilatory sulfate reduction, sulfate => H2S (M00176)
  Ascorbate degradation, ascorbate => D-xylulose-5P (M00550)
  Dissimilatory nitrate reduction, nitrate => ammonia (M00530)
  Phosphate acetyltransferase-acetate kinase pathway, acetyl-CoA => acetate (M00579)
  CAM (Crassulacean acid metabolism), dark (M00168)
  Methylcitrate cycle (M00982)

[Related pathways]
  Glycolysis / Gluconeogenesis; Citrate cycle (TCA cycle); Pentose phosphate pathway; Fructose and mannose metabolism; Ascorbate and aldarate metabolism; Purine metabolism; Glycine, serine and threonine metabolism; Lysine biosynthesis; Lysine degradation; Tyrosine metabolism; Phenylalanine metabolism; Chlorocyclohexane and chlorobenzene degradation; Benzoate degradation; Fluorobenzoate degradation; Phosphonate and phosphinate metabolism; Inositol phosphate metabolism; Pyruvate metabolism; Toluene degradation; Chloroalkane and chloroalkene degradation; Naphthalene degradation; Aminobenzoate degradation; Glyoxylate and dicarboxylate metabolism; Nitrotoluene degradation; Styrene degradation; Methane metabolism; Carbon fixation by Calvin cycle; Other carbon fixation pathways; Vitamin B6 metabolism; Nicotinate and nicotinamide metabolism; Atrazine degradation; Pinene, camphor and geraniol degradation; Nitrogen metabolism; Sulfur metabolism; Caprolactam degradation
